One subsystem of Path2Models BMID000000141358, a genome-scale metabolic model of Corynebacterium diphtheriae (strain HC03): 24 reactions and 46 genes.
The model assigns no subsystems; reactions are grouped by the KEGG pathway of their KEGG reaction, so a group may be only a fragment of its pathway. Arrows are two-way because the pipeline did not curate directions.

1. 10-Formyltetrahydrofolate:L-methionyl-tRNA N-formyltransferase, EC 2.1.2.9
   (6S)-5,6,7,8-tetrahydrofolate + N-formylmethionyl-tRNA(fMet) ⇌ 10-formyltetrahydrofolate(2-) + Met-tRNA(Met)  (intracellular)
   Genes: CDHC03_1225
   KEGG R03940

2. L-Methionine:tRNAMet ligase (AMP-forming), EC 6.1.1.10
   H(+) + diphosphate(3-) + AMP + Met-tRNA(Met) ⇌ ATP + L-methionine zwitterion + tRNA(Met)  (intracellular)
   Genes: CDHC03_0783 or MetaCyc_GH8A_806_MONOMER
   KEGG R03659

3. L-Cysteine:tRNA(Cys) ligase (AMP-forming), EC 6.1.1.16
   H(+) + ATP + L-cysteine zwitterion + tRNA(Cys) ⇌ diphosphate(3-) + AMP + L-cysteinyl-tRNA(Cys)  (intracellular)
   Genes: CDHC03_1832 or MetaCyc_GH8A_1198_MONOMER or MetaCyc_GH8A_1888_MONOMER
   KEGG R03650

4. L-glutamate:tRNA(Glu) ligase (AMP-forming), EC 6.1.1.17, 6.1.1.24
   ATP + L-glutamate + tRNA(Glu) ⇌ diphosphate(3-) + AMP + L-glutamyl-tRNA(Glu)  (intracellular)
   Genes: CDHC03_0184 or CDHC03_1020 or MetaCyc_GH8A_1046_MONOMER
   KEGG R05578

5. Glu-tRNA(Gln):L-glutamine amido-ligase(ADP-forming), EC 6.3.5.7
   H2O + ATP + L-glutamine zwitterion + L-glutamyl-tRNA(Glu) ⇌ 2 H(+) + ADP + L-glutamate + Gln-tRNA(Gln) + phosphate  (intracellular)
   Genes: CDHC03_0983 or CDHC03_0984 or CDHC03_0994
   KEGG R03905

6. L-Glutamine:tRNA(Gln) ligase (AMP-forming), EC 6.1.1.18
   H(+) + diphosphate(3-) + AMP + Gln-tRNA(Gln) ⇌ ATP + L-glutamine zwitterion + tRNA(Gln)  (intracellular)
   KEGG R03652

7. Asp-tRNA(Asn):L-glutamine amido-ligase (ADP-forming), EC 6.3.5.6
   H2O + ATP + L-glutamine zwitterion + L-aspartyl-tRNA(Asn) ⇌ 2 H(+) + ADP + L-glutamate + Asn-tRNA(Asn) + phosphate  (intracellular)
   Genes: CDHC03_0983 or CDHC03_0984 or CDHC03_0994
   KEGG R04212

8. L-Asparagine:tRNA(Asn) ligase (AMP-forming), EC 6.1.1.22
   H(+) + diphosphate(3-) + AMP + Asn-tRNA(Asn) ⇌ L-asparagine zwitterion + ATP + tRNA(Asn)  (intracellular)
   KEGG R03648

9. L-Isoleucine:tRNA(Ile) ligase (AMP-forming), EC 6.1.1.5
   H(+) + diphosphate(3-) + AMP + L-isoleucyl-tRNA(Ile) ⇌ L-isoleucine zwitterion + ATP + tRNA(Ile)  (intracellular)
   Genes: CDHC03_1502 or MetaCyc_GH8A_1539_MONOMER
   KEGG R03656

10. L-Histidine:tRNA(His) ligase (AMP-forming), EC 6.1.1.21
   H(+) + diphosphate(3-) + AMP + L-histidyl-tRNA(His) ⇌ L-histidine zwitterion + ATP + tRNA(His)  (intracellular)
   Genes: CDHC03_1262 or MetaCyc_GH8A_1297_MONOMER
   KEGG R03655

11. L-Phenylalanine:tRNA(Ala) ligase (AMP-forming), EC 6.1.1.20
   H(+) + diphosphate(3-) + AMP + L-phenylalanyl-tRNA(Phe) ⇌ ATP + tRNA(Phe) + L-phenylalanine  (intracellular)
   Genes: CDHC03_1069 or CDHC03_1070 or MetaCyc_GH8A_1099_MONOMER or MetaCyc_GH8A_1100_MONOMER
   KEGG R03660

12. L-Arginine:tRNA(Arg) ligase (AMP-forming), EC 6.1.1.19
   2 H(+) + diphosphate(3-) + AMP + Arg-tRNA(Arg) ⇌ ATP + L-argininium(1+) + tRNA(Arg)  (intracellular)
   Genes: CDHC03_0938 or MetaCyc_GH8A_964_MONOMER
   KEGG R03646

13. glycine:tRNA(Gly) ligase (AMP-forming), EC 6.1.1.14
   H(+) + diphosphate(3-) + AMP + glycyl-tRNA(Gly) ⇌ glycine + ATP + tRNA(Gly)  (intracellular)
   Genes: CDHC03_1606 or MetaCyc_GH8A_1646_MONOMER
   KEGG R03654

14. L-Aspartate:tRNA(Asp) ligase (AMP-forming), EC 6.1.1.12, 6.1.1.23
   ATP + L-aspartate(1-) + tRNA(Asp) ⇌ diphosphate(3-) + AMP + L-aspartyl-tRNA(Asn)  (intracellular)
   Genes: CDHC03_1254 or MetaCyc_GH8A_1289_MONOMER
   KEGG R05577

15. L-Serine:tRNA(Ser) ligase (AMP-forming), EC 6.1.1.11
   H(+) + diphosphate(3-) + AMP + L-seryl-tRNA(Ser) ⇌ ATP + L-serine + tRNA(Ser)  (intracellular)
   Genes: CDHC03_2122 or MetaCyc_GH8A_2181_MONOMER
   KEGG R03662

16. L-serine:tRNASec ligase (AMP-forming), EC 6.1.1.11
   H(+) + ATP + L-serine + tRNA(Sec) ⇌ diphosphate(3-) + AMP + L-seryl-tRNA(Sec)  (intracellular)
   Genes: CDHC03_2122
   KEGG R08218

17. L-Valine:tRNAVal ligase (AMP-forming), EC 6.1.1.9
   H(+) + diphosphate(3-) + AMP + L-valyl-tRNA(Val) ⇌ L-valine zwitterion + ATP + tRNA(Val)  (intracellular)
   Genes: CDHC03_1697 or MetaCyc_GH8A_1737_MONOMER
   KEGG R03665

18. L-Alanine:tRNA(Ala) ligase (AMP-forming), EC 6.1.1.7
   H(+) + diphosphate(3-) + AMP + Ala-tRNA(Ala) ⇌ ATP + L-alanine zwitterion + tRNA(Ala)  (intracellular)
   Genes: CDHC03_1251 or MetaCyc_GH8A_1286_MONOMER
   KEGG R03038

19. L-Lysine:tRNALys ligase (AMP-forming), EC 6.1.1.6
   H(+) + ATP + L-lysinium(1+) + MNXM95609 ⇌ diphosphate(3-) + AMP + L-lysyl-tRNA(Lys)  (intracellular)
   Genes: CDHC03_1852 or CDHC03_2031 or MetaCyc_GH8A_1908_MONOMER or MetaCyc_GH8A_2089_MONOMER
   KEGG R03658

20. L-Leucine:tRNA(Leu) ligase (AMP-forming), EC 6.1.1.4
   H(+) + diphosphate(3-) + AMP + Leu-tRNA(Leu) ⇌ L-leucine zwitterion + ATP + tRNA(Leu)  (intracellular)
   Genes: CDHC03_2213 or MetaCyc_GH8A_2275_MONOMER
   KEGG R03657

21. L-Threonine:tRNA(Thr) ligase (AMP-forming), EC 6.1.1.3
   H(+) + diphosphate(3-) + AMP + L-threonyl-tRNA(Thr) ⇌ L-threonine zwitterion + ATP + tRNA(Thr)  (intracellular)
   Genes: CDHC03_1309 or MetaCyc_GH8A_1344_MONOMER
   KEGG R03663

22. L-Tryptophan -tRNA(Trp) ligase (AMP-forming), EC 6.1.1.2
   H(+) + diphosphate(3-) + AMP + L-tryptophyl-tRNA(Trp) ⇌ ATP + tRNA(Trp) + L-tryptophan zwitterion  (intracellular)
   Genes: CDHC03_0560 or MetaCyc_GH8A_578_MONOMER
   KEGG R03664

23. L-Tyrosine:tRNA(Tyr) ligase (AMP-forming), EC 6.1.1.1
   H(+) + diphosphate(3-) + AMP + L-tyrosyl-tRNA(Tyr) ⇌ ATP + L-tyrosine zwitterion + tRNA(Tyr)  (intracellular)
   Genes: CDHC03_1080 or MetaCyc_GH8A_1110_MONOMER
   KEGG R02918

24. L-proline:tRNA(Pro) ligase (AMP-forming), EC 6.1.1.15
   H(+) + diphosphate(3-) + AMP + L-prolyl-tRNA(Pro) ⇌ L-proline + ATP + tRNA(Pro)  (intracellular)
   Genes: CDHC03_1403 or MetaCyc_GH8A_1440_MONOMER
   KEGG R03661

Subsystem: Aminoacyl-tRNA biosynthesis